# De Novo Triacylglycerol Biosynthesis TG(22:0/13:0/i-14:0) (SMP0109784, PW110827)

Organism: Bos taurus
Category: Metabolic

## Description
A triglyceride (TG, triacylglycerol, TAG, or triacylglyceride) is an ester derived from glycerol and three fatty acids. Triglycerides are the main constituents of body fat in humans and other animals, as well as vegetable fat. They are also present in the blood to enable the bidirectional transference of adipose fat and blood glucose from the liver, and are a major component of human skin oils (Wikipedia). De novo biosynthesis of triglycerides is also known as the phosphatidic acid pathway, and it is mainly associated with the liver and adipose tissue. All membrane-localized enzymes are coloured dark green in the image. First, dihydroxyacetone phosphate (or glycerone phosphate) from glycolysis is used by the cytosolic enzyme glycerol-3-phosphate dehydrogenase [NAD(+)] to synthesize sn-glycerol 3-phosphate. Second, the mitochondrial outer membrane enzyme glycerol-3-phosphate acyltransferase esterifies an acyl-group to the sn-1 position of sn-glycerol 3-phosphate to form 1-acyl-sn-glycerol 3-phosphate (lysophosphatidic acid or LPA). The next three steps are localized to the endoplasmic reticulum membrane. The enzyme 1-acyl-sn-glycerol-3-phosphate acyltransferase converts LPA into phosphatidic acid (1,2-diacyl-sn-glycerol 3-phosphate) by esterifying an acyl-group to the sn-2 position of the glycerol backbone. Next, magnesium-dependent phosphatidate phosphatase catalyzes the conversion of phosphatidic acid into diacylglycerol. Last, the enzyme diacylglycerol O-acyltransferase synthesizes triacylglycerol from diacylglycerol and a fatty acyl-CoA.

## Reactions and transport
1. NADH + Dihydroxyacetone phosphate + Hydrogen Ion => NAD + Glycerol 3-phosphate; catalysed by Glycerol-3-phosphate dehydrogenase [NAD(+)], cytoplasmic (GPD1)
2. Docosanoyl-CoA + Glycerol 3-phosphate => Coenzyme A + LPA(22:0/0:0); catalysed by Dihydroxyacetone phosphate acyltransferase (GNPAT)
3. Transport: LPA(22:0/0:0) [Mitochondrial Outer Membrane] => LPA(22:0/0:0) [Endoplasmic Reticulum Membrane]
4. Tridecanoyl-CoA + LPA(22:0/0:0) => Coenzyme A + PA(22:0/13:0); catalysed by 1-acyl-sn-glycerol-3-phosphate acyltransferase alpha (AGPAT1)
5. PA(22:0/13:0) + Water => Phosphate + DG(22:0/13:0/0:0); catalysed by Lipin 1 (LPIN1)
6. Isotetradecanoyl-CoA + DG(22:0/13:0/0:0) => Coenzyme A + TG(22:0/13:0/i-14:0); catalysed by Diacylglycerol O-acyltransferase 1 (DGAT1)

## Linked pathways
Glycolysis via Dihydroxyacetone phosphate

## Proteins
Glycerol-3-phosphate dehydrogenase [NAD(+)], cytoplasmic (GPD1, Q5EA88); Dihydroxyacetone phosphate acyltransferase (GNPAT, A4IF87); Lipin 1 (LPIN1, E1BPE8); Diacylglycerol O-acyltransferase 1 (DGAT1, Q8MK44); 1-acyl-sn-glycerol-3-phosphate acyltransferase alpha (AGPAT1, Q95JH2)

## Metabolites
Coenzyme A; DG(22:0/13:0/0:0); Dihydroxyacetone phosphate; Docosanoyl-CoA; Glycerol 3-phosphate; Hydrogen Ion; Isotetradecanoyl-CoA; LPA(22:0/0:0); NAD; NADH; PA(22:0/13:0); Phosphate; TG(22:0/13:0/i-14:0); Tridecanoyl-CoA; Water